A KEGG organism pathway
Organism: Acidovorax carolinensis NA3 (Prokaryotes > Bacteria > Betaproteobacteria > Acidovorax)
Genes are placed on KEGG's reference pathway by orthology. The organism may not use every step.

Genes:
CBP34_09365: transporter [K12340]
CBP34_09690: channel protein TolC [K12340]

This pathway is Pertussis - Acidovorax carolinensis NA3.
KEGG pathway acin05133
Class: Human Diseases > Infectious disease: bacterial

Pertussis, also known as whooping cough, is an acute respiratory infectious disease caused by a bacteria called Bordetella Pertussis. The characteristic symptoms are paroxysmal cough, inspiratory wheezing and post-tussive vomiting. Following the inhalation of respiratory secretions from an infected individual, bacteria enter the upper respiratory tract and adhere to epithelial cells. Several adhesion factors have been implicated: the filamentous hemagglutinin (FHA), fimbriae, and pertactin (Prn). Pertussis toxin (Ptx) and adenylate cyclase toxin (ACT) have been identified so far as major protein toxins of B. pertussis. PTX is a hexameric AB5-type exotoxin. Catalytic A subunit catalyzes the ADP-ribosylation of the Gi subunits of the heterotrimeric G protein, then inhibits multiple downstream pathways. ACT is able to penetrate the cytoplasmic membrane of host cells and becomes activated through the cleavage and the binding of calmodulin (CaM). Activated ACT converts ATP to cyclic AMP and subverts cellular signaling pathways.
